De Novo Triacylglycerol Biosynthesis TG(18:1(9Z)/22:2(13Z,16Z)/24:1(15Z)) (SMP0022417, PW023292)

Organism: Homo sapiens
Category: Metabolic

Summary:
A triglyceride (TG, triacylglycerol, TAG, or triacylglyceride) is an ester derived from glycerol and three fatty acids. Triglycerides are the main constituents of body fat in humans and other animals, as well as vegetable fat. They are also present in the blood to enable the bidirectional transference of adipose fat and blood glucose from the liver, and are a major component of human skin oils. (Wikipedia) De novo biosynthesis of triglycerides is also known as the phosphatidic acid pathway, and it is mainly associated with the liver and adipose tissue. All membrane-localized enzymes are coloured dark green in the image. First, dihydroxyacetone phosphate (or glycerone phosphate) from glycolysis is used by the cytosolic enzyme glycerol-3-phosphate dehydrogenase [NAD(+)] to synthesize sn-glycerol 3-phosphate. Second, the mitochondrial outer membrane enzyme glycerol-3-phosphate acyltransferase esterifies an acyl-group to the sn-1 position of sn-glycerol 3-phosphate to form 1-acyl-sn-glycerol 3-phosphate (lysophosphatidic acid or LPA). The next three steps are localized to the endoplasmic reticulum membrane. The enzyme 1-acyl-sn-glycerol-3-phosphate acyltransferase converts LPA into phosphatidic acid (1,2-diacyl-sn-glycerol 3-phosphate) by esterifying an acyl-group to the sn-2 position of the glycerol backbone. Next, magnesium-dependent phosphatidate phosphatase catalyzes the conversion of phosphatidic acid into diacylglycerol. Last, the enzyme diacylglycerol O-acyltransferase synthesizes triacylglycerol from diacylglycerol and a fatty acyl-CoA.

Reactions and transport:
1. NADH + Dihydroxyacetone phosphate + Hydrogen Ion => NAD + Glycerol 3-phosphate; catalysed by Glycerol-3-phosphate dehydrogenase [NAD(+)], cytoplasmic (GPD1)
2. Oleoyl-CoA + Glycerol 3-phosphate => Coenzyme A + LPA(18:1(9Z)/0:0); catalysed by Glycerol-3-phosphate acyltransferase 1, mitochondrial (GPAM)
3. LPA(18:1(9Z)/0:0) + Docosadienoyl-CoA => Coenzyme A + PA(18:1(9Z)/22:2(13Z,16Z)); catalysed by 1-acyl-sn-glycerol-3-phosphate acyltransferase alpha (AGPAT1)
4. Water + PA(18:1(9Z)/22:2(13Z,16Z)) => DG(18:1(9Z)/22:2(13Z,16Z)/0:0) + Phosphate; catalysed by Phosphatidate phosphatase LPIN1 (LPIN1)
5. Nervonoyl-CoA + DG(18:1(9Z)/22:2(13Z,16Z)/0:0) => Coenzyme A + TG(18:1(9Z)/22:2(13Z,16Z)/24:1(15Z)); catalysed by Diacylglycerol O-acyltransferase 1 (DGAT1)

Linked pathways:
Glycolysis via Dihydroxyacetone phosphate

Proteins:
Glycerol-3-phosphate acyltransferase 1, mitochondrial (GPAM, Q9HCL2); Glycerol-3-phosphate dehydrogenase [NAD(+)], cytoplasmic (GPD1, P21695); 1-acyl-sn-glycerol-3-phosphate acyltransferase alpha (AGPAT1, Q99943); Diacylglycerol O-acyltransferase 1 (DGAT1, O75907); Phosphatidate phosphatase LPIN1 (LPIN1, Q14693)

Metabolites:
Coenzyme A; DG(18:1(9Z)/22:2(13Z,16Z)/0:0); Dihydroxyacetone phosphate; Docosadienoyl-CoA; Glycerol 3-phosphate; Hydrogen Ion; LPA(18:1(9Z)/0:0); NAD; NADH; Nervonoyl-CoA; Oleoyl-CoA; PA(18:1(9Z)/22:2(13Z,16Z)); Phosphate; TG(18:1(9Z)/22:2(13Z,16Z)/24:1(15Z)); Water

References:
PMID 18238778, PMID 21873652, PMID 16214399, PMID 8944226, PMID 24549054, PMID 7772607, PMID 14702039, PMID 17974005